One subsystem of lacAnaerobicNH4 (SBRG/MetPath), a genome-scale metabolic model of Escherichia coli str. K-12 substr. MG1655: 134 reactions and 53 genes.

- Acetoacetyl-ACP + H+ + NADPH <=> (3R)-3-Hydroxyacyl-[acyl-carrier protein] + NADP+ in the cytosol. 3-oxoacyl-[acyl-carrier-protein] reductase (n-C4:0) (EC 1.1.1.100), encoded by fabG [b1093].
- (3R)-3-Hydroxyacyl-[acyl-carrier protein] => But-2-enoyl-[acyl-carrier protein] + H2O in the cytosol. 3-hydroxyacyl-[acyl-carrier-protein] dehydratase (n-C4:0) (EC 4.2.1.58), encoded by fabA [b0954] or fabZ [b0180].
- But-2-enoyl-[acyl-carrier protein] + H+ + NADH => Butyryl-ACP (n-C4:0ACP) + NAD+ in the cytosol. Enoyl-[acyl-carrier-protein] reductase (NADH) (n-C4:0) (EC 2.3.1.-), encoded by fabI [b1288].
- Butyryl-ACP (n-C4:0ACP) + H+ + Malonyl-[acyl-carrier protein] => 3-Oxohexanoyl-[acyl-carrier protein] + Acyl carrier protein + CO2 in the cytosol. 3-oxoacyl-[acyl-carrier-protein] synthase (n-C6:0) (EC 2.3.1.86), encoded by fabF [b1095] or fabB [b2323].
- 3-Oxohexanoyl-[acyl-carrier protein] + H+ + NADPH <=> (R)-3-Hydroxyhexanoyl-[acyl-carrier protein] + NADP+ in the cytosol. 3-oxoacyl-[acyl-carrier-protein] reductase (n-C6:0) (EC 1.1.1.100, 2.3.1.-, 2.3.1.85), encoded by fabG [b1093].
- (R)-3-Hydroxyhexanoyl-[acyl-carrier protein] => H2O + Trans-Hex-2-enoyl-[acyl-carrier protein] in the cytosol. 3-hydroxyacyl-[acyl-carrier-protein] dehydratase (n-C6:0) (EC 2.3.1.-, 2.3.1.85, 2.3.1.86), encoded by fabA [b0954] or fabZ [b0180].
- H+ + NADH + Trans-Hex-2-enoyl-[acyl-carrier protein] => Hexanoyl-ACP (n-C6:0ACP) + NAD+ in the cytosol. Enoyl-[acyl-carrier-protein] reductase (NADH) (n-C6:0) (EC 2.3.1.-), encoded by fabI [b1288].
- H+ + Hexanoyl-ACP (n-C6:0ACP) + Malonyl-[acyl-carrier protein] => 3-Oxooctanoyl-[acyl-carrier protein] + Acyl carrier protein + CO2 in the cytosol. 3-oxoacyl-[acyl-carrier-protein] synthase (n-C8:0) (EC 2.3.1.86), encoded by fabB [b2323] or fabF [b1095].
- 3-Oxooctanoyl-[acyl-carrier protein] + H+ + NADPH <=> (R)-3-Hydroxyoctanoyl-[acyl-carrier protein] + NADP+ in the cytosol. 3-oxoacyl-[acyl-carrier-protein] reductase (n-C8:0) (EC 1.1.1.100, 2.3.1.-, 2.3.1.85), encoded by fabG [b1093].
- (R)-3-Hydroxyoctanoyl-[acyl-carrier protein] => H2O + Trans-Oct-2-enoyl-[acyl-carrier protein] in the cytosol. 3-hydroxyacyl-[acyl-carrier-protein] dehydratase (n-C8:0) (EC 2.3.1.-, 2.3.1.85, 2.3.1.86), encoded by fabA [b0954] or fabZ [b0180].
- H+ + NADH + Trans-Oct-2-enoyl-[acyl-carrier protein] => NAD+ + Octanoyl-ACP (n-C8:0ACP) in the cytosol. Enoyl-[acyl-carrier-protein] reductase (NADH) (n-C8:0) (EC 2.3.1.-), encoded by fabI [b1288].
- H+ + Malonyl-[acyl-carrier protein] + Octanoyl-ACP (n-C8:0ACP) => 3-Oxodecanoyl-[acyl-carrier protein] + Acyl carrier protein + CO2 in the cytosol. 3-oxoacyl-[acyl-carrier-protein] synthase (n-C10:0) (EC 2.3.1.86), encoded by fabB [b2323] or fabF [b1095].
- 3-Oxodecanoyl-[acyl-carrier protein] + H+ + NADPH <=> (R)-3-Hydroxydecanoyl-[acyl-carrier protein] + NADP+ in the cytosol. 3-oxoacyl-[acyl-carrier-protein] reductase (n-C10:0) (EC 1.1.1.100, 2.3.1.-, 2.3.1.85), encoded by fabG [b1093].
- (R)-3-Hydroxydecanoyl-[acyl-carrier protein] => H2O + Trans-Dec-2-enoyl-[acyl-carrier protein] in the cytosol. 3-hydroxyacyl-[acyl-carrier-protein] dehydratase (n-C10:0) (EC 2.3.1.-, 2.3.1.85, 2.3.1.86), encoded by fabA [b0954] or fabZ [b0180].
- H+ + NADH + Trans-Dec-2-enoyl-[acyl-carrier protein] => Decanoyl-ACP (n-C10:0ACP) + NAD+ in the cytosol. Enoyl-[acyl-carrier-protein] reductase (NADH) (n-C10:0) (EC 2.3.1.-), encoded by fabI [b1288].
- Decanoyl-ACP (n-C10:0ACP) + H+ + Malonyl-[acyl-carrier protein] => 3-Oxododecanoyl-[acyl-carrier protein] + Acyl carrier protein + CO2 in the cytosol. 3-oxoacyl-[acyl-carrier-protein] synthase (n-C12:0) (EC 2.3.1.86), encoded by fabF [b1095] or fabB [b2323].
- 3-Oxododecanoyl-[acyl-carrier protein] + H+ + NADPH <=> (R)-3-Hydroxydodecanoyl-[acyl-carrier protein] + NADP+ in the cytosol. 3-oxoacyl-[acyl-carrier-protein] reductase (n-C12:0) (EC 1.1.1.100, 2.3.1.-, 2.3.1.85), encoded by fabG [b1093].
- (R)-3-Hydroxydodecanoyl-[acyl-carrier protein] => H2O + Trans-Dodec-2-enoyl-[acyl-carrier protein] in the cytosol. 3-hydroxyacyl-[acyl-carrier-protein] dehydratase (n-C12:0) (EC 2.3.1.-, 2.3.1.85, 2.3.1.86), encoded by fabZ [b0180] or fabA [b0954].
- H+ + NADH + Trans-Dodec-2-enoyl-[acyl-carrier protein] => Dodecanoyl-ACP (n-C12:0ACP) + NAD+ in the cytosol. Enoyl-[acyl-carrier-protein] reductase (NADH) (n-C12:0) (EC 2.3.1.-), encoded by fabI [b1288].
- Dodecanoyl-ACP (n-C12:0ACP) + H+ + Malonyl-[acyl-carrier protein] => 3-Oxotetradecanoyl-[acyl-carrier protein] + Acyl carrier protein + CO2 in the cytosol. 3-oxoacyl-[acyl-carrier-protein] synthase (n-C14:0) (EC 2.3.1.86), encoded by fabB [b2323] or fabF [b1095].
- 3-Oxotetradecanoyl-[acyl-carrier protein] + H+ + NADPH <=> (R)-3-Hydroxytetradecanoyl-[acyl-carrier protein] + NADP+ in the cytosol. 3-oxoacyl-[acyl-carrier-protein] reductase (n-C14:0) (EC 1.1.1.100, 2.3.1.-, 2.3.1.85), encoded by fabG [b1093].
- (R)-3-Hydroxytetradecanoyl-[acyl-carrier protein] => H2O + Trans-Tetradec-2-enoyl-[acyl-carrier protein] in the cytosol. 3-hydroxyacyl-[acyl-carrier-protein] dehydratase (n-C14:0) (EC 2.3.1.-, 2.3.1.85, 2.3.1.86), encoded by fabA [b0954] or fabZ [b0180].
- H+ + NADH + Trans-Tetradec-2-enoyl-[acyl-carrier protein] => Myristoyl-ACP (n-C14:0ACP) + NAD+ in the cytosol. Enoyl-[acyl-carrier-protein] reductase (NADH) (n-C14:0) (EC 2.3.1.-), encoded by fabI [b1288].
- H+ + Malonyl-[acyl-carrier protein] + Myristoyl-ACP (n-C14:0ACP) => 3-Oxohexadecanoyl-[acyl-carrier protein] + Acyl carrier protein + CO2 in the cytosol. 3-oxoacyl-[acyl-carrier-protein] synthase (n-C16:0) (EC 2.3.1.86), encoded by fabB [b2323] or fabF [b1095].
- 3-Oxohexadecanoyl-[acyl-carrier protein] + H+ + NADPH <=> R-3-hydroxypalmitoyl-[acyl-carrier protein] + NADP+ in the cytosol. 3-oxoacyl-[acyl-carrier-protein] reductase (n-C16:0) (EC 1.1.1.100, 2.3.1.-, 2.3.1.85), encoded by fabG [b1093].
- R-3-hydroxypalmitoyl-[acyl-carrier protein] => H2O + Trans-Hexadec-2-enoyl-[acyl-carrier protein] in the cytosol. 3-hydroxyacyl-[acyl-carrier-protein] dehydratase (n-C16:0) (EC 2.3.1.-, 2.3.1.85, 2.3.1.86), encoded by fabA [b0954] or fabZ [b0180].
- H+ + NADH + Trans-Hexadec-2-enoyl-[acyl-carrier protein] => NAD+ + Palmitoyl-ACP (n-C16:0ACP) in the cytosol. Enoyl-[acyl-carrier-protein] reductase (NADH) (n-C16:0) (EC 1.3.1.9), encoded by fabI [b1288].
- H+ + Malonyl-[acyl-carrier protein] + Palmitoyl-ACP (n-C16:0ACP) => 3-Oxooctadecanoyl-[acyl-carrier protein] + Acyl carrier protein + CO2 in the cytosol. 3-oxoacyl-[acyl-carrier-protein] synthase (n-C18:0) (EC 2.3.1.41), encoded by fabF [b1095] or fabB [b2323].
- 3-Oxooctadecanoyl-[acyl-carrier protein] + H+ + NADPH <=> (R)-3-Hydroxyoctadecanoyl-[acyl-carrier protein] + NADP+ in the cytosol. 3-oxoacyl-[acyl-carrier-protein] reductase (n-C18:0) (EC 1.1.1.100), encoded by fabG [b1093].
- (R)-3-Hydroxyoctadecanoyl-[acyl-carrier protein] => H2O + Trans-octadec-2-enoyl-[acyl-carrier protein] in the cytosol. 3-hydroxyacyl-[acyl-carrier-protein] dehydratase (n-C18:0) (EC 2.3.1.-, 4.2.1.-, 4.2.1.61), encoded by fabA [b0954] or fabZ [b0180].
- H+ + NADH + Trans-octadec-2-enoyl-[acyl-carrier protein] => NAD+ + Octadecanoyl-ACP (n-C18:0ACP) in the cytosol. Enoyl-[acyl-carrier-protein] reductase (NADH) (n-C18:0) (EC 1.3.1.9), encoded by fabI [b1288].
- H+ + NADPH + Trans-octadec-2-enoyl-[acyl-carrier protein] => NADP+ + Octadecanoyl-ACP (n-C18:0ACP) in the cytosol. Enoyl-[acyl-carrier-protein] reductase (NADPH) (n-C18:0) (EC 1.3.1.10), encoded by fabI [b1288].
- Acyl carrier protein + ATP + Tetradecanoate (n-C14:0) => AMP + Myristoyl-ACP (n-C14:0ACP) + Diphosphate in the cytosol. Acyl-[acyl-carrier-protein] synthetase (n-C14:0) (EC 6.2.1.20), encoded by aas [b2836] and acpP [b1094].
- H2O + Myristoyl-ACP (n-C14:0ACP) => Acyl carrier protein + H+ + Tetradecanoate (n-C14:0) in the cytosol. Fatty-acyl-ACP hydrolase (EC 3.1.2.14), encoded by acpH [b0404].
- Acyl carrier protein + ATP + Tetradecenoate (n-C14:1) => AMP + Diphosphate + Cis-tetradec-7-enoyl-[acyl-carrier protein] (n-C14:1) in the cytosol. Acyl-[acyl-carrier-protein] synthetase  (n-C14:1) (EC 6.2.1.20), encoded by aas [b2836] and acpP [b1094].
- H+ + Malonyl-[acyl-carrier protein] + Cis-tetradec-7-enoyl-[acyl-carrier protein] (n-C14:1) => 3-oxo-cis-palm-9-eoyl-[acyl-carrier protein] + Acyl carrier protein + CO2 in the cytosol. 3-oxoacyl-[acyl-carrier-protein] synthase (n-C16:1) (EC 2.3.1.41), encoded by fabB [b2323].
- 3-oxo-cis-palm-9-eoyl-[acyl-carrier protein] + H+ + NADPH => (R)-3-hydroxy-cis-palm-9-eoyl-[acyl-carrier protein] + NADP+ in the cytosol. 3-oxoacyl-[acyl-carrier-protein] reductase (n-C16:1) (EC 1.1.1.100), encoded by fabG [b1093].
- (R)-3-hydroxy-cis-palm-9-eoyl-[acyl-carrier protein] => H2O + Trans-3-cis-9-palmitoleoyl-[acyl-carrier protein] in the cytosol. 3-hydroxyacyl-[acyl-carrier-protein] dehydratase (n-C16:1) (EC 4.2.1.61), encoded by fabZ [b0180] or fabA [b0954].
- H+ + NADH + Trans-3-cis-9-palmitoleoyl-[acyl-carrier protein] => Cis-hexadec-9-enoyl-[acyl-carrier protein] (n-C16:1) + NAD+ in the cytosol. Enoyl-[acyl-carrier-protein] reductase (NADH) (n-C16:1) (EC 1.3.1.9), encoded by fabI [b1288].
- H+ + Cis-hexadec-9-enoyl-[acyl-carrier protein] (n-C16:1) + Malonyl-[acyl-carrier protein] => 3-oxo-cis-vacc-11-enoyl-[acyl-carrier protein] + Acyl carrier protein + CO2 in the cytosol. 3-oxoacyl-[acyl-carrier-protein] synthase (n-C18:1) (EC 2.3.1.179), encoded by fabF [b1095].
- 3-oxo-cis-vacc-11-enoyl-[acyl-carrier protein] + H+ + NADPH => (R)-3-hydroxy-cis-vacc-11-enoyl-[acyl-carrier protein] + NADP+ in the cytosol. 3-oxoacyl-[acyl-carrier-protein] reductase (n-C18:1) (EC 1.1.1.100), encoded by fabG [b1093].
- (R)-3-hydroxy-cis-vacc-11-enoyl-[acyl-carrier protein] => H2O + Trans-3-cis-11-vacceoyl-[acyl-carrier protein] in the cytosol. 3-hydroxyacyl-[acyl-carrier-protein] dehydratase (n-C18:1) (EC 4.2.1.61), encoded by fabA [b0954] or fabZ [b0180].
- H+ + NADH + Trans-3-cis-11-vacceoyl-[acyl-carrier protein] => NAD+ + Cis-octadec-11-enoyl-[acyl-carrier protein] (n-C18:1) in the cytosol. Enoyl-[acyl-carrier-protein] reductase (NADH) (n-C18:1) (EC 1.3.1.9), encoded by fabI [b1288].
- H+ + NADPH + Trans-3-cis-11-vacceoyl-[acyl-carrier protein] => NADP+ + Cis-octadec-11-enoyl-[acyl-carrier protein] (n-C18:1) in the cytosol. Enoyl-[acyl-carrier-protein] reductase (NADPH) (n-C18:1) (EC 1.3.1.10), encoded by fabI [b1288].
- Acyl carrier protein + ATP + Hexadecanoate (n-C16:0) => AMP + Palmitoyl-ACP (n-C16:0ACP) + Diphosphate in the cytosol. Acyl-[acyl-carrier-protein] synthetase  (n-C16:0) (EC 6.2.1.20), encoded by aas [b2836] and acpP [b1094].
- H2O + Palmitoyl-ACP (n-C16:0ACP) => Acyl carrier protein + H+ + Hexadecanoate (n-C16:0) in the cytosol. Fatty-acyl-ACP hydrolase (EC 3.1.2.14), encoded by acpH [b0404].
- Acyl carrier protein + ATP + Hexadecenoate (n-C16:1) => AMP + Cis-hexadec-9-enoyl-[acyl-carrier protein] (n-C16:1) + Diphosphate in the cytosol. Acyl-[acyl-carrier-protein] synthetase  (n-C16:1), encoded by aas [b2836] and acpP [b1094].
- H2O + Cis-hexadec-9-enoyl-[acyl-carrier protein] (n-C16:1) => Acyl carrier protein + H+ + Hexadecenoate (n-C16:1) in the cytosol. Fatty-acyl-ACP hydrolase (EC 3.1.2.14), encoded by acpH [b0404].
- Acyl carrier protein + ATP + Octadecenoate (n-C18:1) => AMP + Cis-octadec-11-enoyl-[acyl-carrier protein] (n-C18:1) + Diphosphate in the cytosol. Acyl-[acyl-carrier-protein] synthetase  (n-C18:1), encoded by aas [b2836] and acpP [b1094].
- Acyl carrier protein + ATP + Octadecanoate (n-C18:0) => AMP + Octadecanoyl-ACP (n-C18:0ACP) + Diphosphate in the cytosol. Acyl-[acyl-carrier-protein] synthetase  (n-C18:0) (EC 6.2.1.20), encoded by aas [b2836] and acpP [b1094].
- Acyl carrier protein + ATP + Dodecanoate (n-C12:0) => AMP + Dodecanoyl-ACP (n-C12:0ACP) + Diphosphate in the cytosol. Acyl-[acyl-carrier-protein] synthetase  (n-C12:0) (EC 6.2.1.), encoded by aas [b2836] and acpP [b1094].
- Dodecanoyl-ACP (n-C12:0ACP) + H2O => Acyl carrier protein + Dodecanoate (n-C12:0) + H+ in the cytosol. Fatty-acyl-ACP hydrolase (EC 3.1.2.21), encoded by acpH [b0404].
- Acyl carrier protein + ATP + Decanoate (n-C10:0) => AMP + Decanoyl-ACP (n-C10:0ACP) + Diphosphate in the cytosol. Acyl-[acyl-carrier-protein] synthetase  (n-C10:0) (EC 6.2.1.20), encoded by aas [b2836] and acpP [b1094].
- Decanoyl-ACP (n-C10:0ACP) + H2O => Acyl carrier protein + Decanoate (n-C10:0) + H+ in the cytosol. Fatty-acyl-ACP hydrolase (EC 3.1.2.21), encoded by acpH [b0404].
- Acyl carrier protein + ATP + Octanoate (n-C8:0) => AMP + Octanoyl-ACP (n-C8:0ACP) + Diphosphate in the cytosol. Acyl-[acyl-carrier-protein] synthetase  (n-C8:0) (EC 6.2.1.), encoded by aas [b2836] and acpP [b1094].
- H2O + Octanoyl-ACP (n-C8:0ACP) => Acyl carrier protein + H+ + Octanoate (n-C8:0) in the cytosol. Fatty-acyl-ACP hydrolase (EC 3.1.2.21), encoded by acpH [b0404].
- H+ + NADPH + Trans-3-cis-9-palmitoleoyl-[acyl-carrier protein] => Cis-hexadec-9-enoyl-[acyl-carrier protein] (n-C16:1) + NADP+ in the cytosol. Enoyl-[acyl-carrier-protein] reductase (NADPH) (n-C16:1) (EC 1.3.1.10), encoded by fabI [b1288].
- H2O + Cis-tetradec-7-enoyl-[acyl-carrier protein] (n-C14:1) => Acyl carrier protein + H+ + Tetradecenoate (n-C14:1) in the cytosol. Fatty-acyl-ACP hydrolase (EC 3.1.2.14), encoded by acpH [b0404].
- H+ + NADPH + Trans-Hexadec-2-enoyl-[acyl-carrier protein] => NADP+ + Palmitoyl-ACP (n-C16:0ACP) in the cytosol. Enoyl-[acyl-carrier-protein] reductase (NADPH) (n-C16:0) (EC 1.3.1.10), encoded by fabI [b1288].
- H+ + NADPH + Trans-Tetradec-2-enoyl-[acyl-carrier protein] => Myristoyl-ACP (n-C14:0ACP) + NADP+ in the cytosol. Enoyl-[acyl-carrier-protein] reductase (NADPH) (n-C14:0) (EC 2.3.1.86), encoded by fabI [b1288].
- H+ + NADPH + Trans-Dodec-2-enoyl-[acyl-carrier protein] => Dodecanoyl-ACP (n-C12:0ACP) + NADP+ in the cytosol. Enoyl-[acyl-carrier-protein] reductase (NADPH) (n-C12:0) (EC 2.3.1.86), encoded by fabI [b1288].
- H+ + NADPH + Trans-Dec-2-enoyl-[acyl-carrier protein] => Decanoyl-ACP (n-C10:0ACP) + NADP+ in the cytosol. Enoyl-[acyl-carrier-protein] reductase (NADPH) (n-C10:0) (EC 2.3.1.86), encoded by fabI [b1288].
- Trans-Dec-2-enoyl-[acyl-carrier protein] <=> Cis-dec-3-enoyl-[acyl-carrier protein] (n-C10:1) in the cytosol. Trans-2-decenoyl-ACP isomerase, encoded by fabA [b0954].
- Cis-dec-3-enoyl-[acyl-carrier protein] (n-C10:1) + H+ + Malonyl-[acyl-carrier protein] => 3-oxo-cis-dodec-5-enoyl-[acyl-carrier protein] + Acyl carrier protein + CO2 in the cytosol. 3-oxoacyl-[acyl-carrier-protein] synthase (n-C12:1) (EC 2.3.1.41), encoded by fabB [b2323].
- 3-oxo-cis-dodec-5-enoyl-[acyl-carrier protein] + H+ + NADPH => (R)-3-hydroxy-cis-dodec-5-enoyl-[acyl-carrier protein] + NADP+ in the cytosol. 3-oxoacyl-[acyl-carrier-protein] reductase (n-C12:1) (EC 1.1.1.100), encoded by fabG [b1093].
- (R)-3-hydroxy-cis-dodec-5-enoyl-[acyl-carrier protein] => H2O + Trans-3-cis-5-dodecenoyl-[acyl-carrier protein] in the cytosol. 3-hydroxyacyl-[acyl-carrier-protein] dehydratase (n-C12:1) (EC 4.2.1.61), encoded by fabZ [b0180] or fabA [b0954].
- H+ + NADH + Trans-3-cis-5-dodecenoyl-[acyl-carrier protein] => Cis-dodec-5-enoyl-[acyl-carrier protein] (n-C12:1) + NAD+ in the cytosol. Enoyl-[acyl-carrier-protein] reductase (NADH) (n-C12:1) (EC 1.3.1.9), encoded by fabI [b1288].
- Cis-dodec-5-enoyl-[acyl-carrier protein] (n-C12:1) + H+ + Malonyl-[acyl-carrier protein] => 3-oxo-cis-myristol-7-eoyl-[acyl-carrier protein] + Acyl carrier protein + CO2 in the cytosol. 3-oxoacyl-[acyl-carrier-protein] synthase (n-C14:1) (EC 2.3.1.41), encoded by fabB [b2323].
- 3-oxo-cis-myristol-7-eoyl-[acyl-carrier protein] + H+ + NADPH => (R)-3-hydroxy-cis-myristol-7-eoyl-[acyl-carrier protein] + NADP+ in the cytosol. 3-oxoacyl-[acyl-carrier-protein] reductase (n-C14:1) (EC 1.1.1.100), encoded by fabG [b1093].
- (R)-3-hydroxy-cis-myristol-7-eoyl-[acyl-carrier protein] => H2O + Trans-3-cis-7-myristoleoyl-[acyl-carrier protein] in the cytosol. 3-hydroxyacyl-[acyl-carrier-protein] dehydratase (n-C14:1) (EC 4.2.1.61), encoded by fabA [b0954] or fabZ [b0180].
- H+ + NADH + Trans-3-cis-7-myristoleoyl-[acyl-carrier protein] => NAD+ + Cis-tetradec-7-enoyl-[acyl-carrier protein] (n-C14:1) in the cytosol. Enoyl-[acyl-carrier-protein] reductase (NADH) (n-C14:1) (EC 1.3.1.9), encoded by fabI [b1288].
- H+ + NADPH + Trans-3-cis-7-myristoleoyl-[acyl-carrier protein] => NADP+ + Cis-tetradec-7-enoyl-[acyl-carrier protein] (n-C14:1) in the cytosol. Enoyl-[acyl-carrier-protein] reductase (NADPH) (n-C14:1) (EC 1.3.1.10), encoded by fabI [b1288].
- H+ + NADPH + Trans-3-cis-5-dodecenoyl-[acyl-carrier protein] => Cis-dodec-5-enoyl-[acyl-carrier protein] (n-C12:1) + NADP+ in the cytosol. Enoyl-[acyl-carrier-protein] reductase (NADPH) (n-C12:1) (EC 1.3.1.10), encoded by fabI [b1288].
- H+ + NADPH + Trans-Oct-2-enoyl-[acyl-carrier protein] => NADP+ + Octanoyl-ACP (n-C8:0ACP) in the cytosol. Enoyl-[acyl-carrier-protein] reductase (NADPH) (n-C8:0) (EC 2.3.1.86), encoded by fabI [b1288].
- H+ + NADPH + Trans-Hex-2-enoyl-[acyl-carrier protein] => Hexanoyl-ACP (n-C6:0ACP) + NADP+ in the cytosol. Enoyl-[acyl-carrier-protein] reductase (NADPH) (n-C6:0) (EC 2.3.1.86), encoded by fabI [b1288].
- But-2-enoyl-[acyl-carrier protein] + H+ + NADPH => Butyryl-ACP (n-C4:0ACP) + NADP+ in the cytosol. Enoyl-[acyl-carrier-protein] reductase (NADPH) (n-C4:0) (EC 2.3.1.86), encoded by fabI [b1288].
- 2 D-Alanine + ATP <=> ADP + D-Alanyl-D-alanine + H+ + Phosphate in the cytosol. D-alanine-D-alanine ligase (reversible) (EC 6.3.2.4), encoded by ddlA [b0381] or ddlB [b0092].
- D-Alanyl-D-alanine + ATP + UDP-N-acetylmuramoyl-L-alanyl-D-gamma-glutamyl-meso-2,6-diaminopimelate => ADP + H+ + Phosphate + UDP-N-acetylmuramoyl-L-alanyl-D-glutamyl-meso-2,6-diaminopimeloyl-D-alanyl-D-alanine in the cytosol. UDP-N-acetylmuramoyl-L-alanyl-D-glutamyl-meso-2,6-diaminopimeloyl-D-alanyl-D-alanine synthetase (EC 6.3.2.10), encoded by murF [b0086].
- Undecaprenyl phosphate + UDP-N-acetylmuramoyl-L-alanyl-D-glutamyl-meso-2,6-diaminopimeloyl-D-alanyl-D-alanine => Undecaprenyl-diphospho-N-acetylmuramoyl-L-alanyl-D-glutamyl-meso-2,6-diaminopimeloyl-D-alanyl-D-alanine + UMP in the cytosol. Phospho-N-acetylmuramoyl-pentapeptide-transferase (meso-2,6-diaminopimelate) (EC 2.7.8.13), encoded by mraY [b0087].
- UDP-N-acetyl-D-glucosamine + Undecaprenyl-diphospho-N-acetylmuramoyl-L-alanyl-D-glutamyl-meso-2,6-diaminopimeloyl-D-alanyl-D-alanine => H+ + Undecaprenyl-diphospho-N-acetylmuramoyl-(N-acetylglucosamine)-L-ala-D-glu-meso-2,6-diaminopimeloyl-D-ala-D-ala + UDP in the cytosol. UDP-N-acetylglucosamine-N-acetylmuramyl-(pentapeptide)pyrophosphoryl-undecaprenol N-acetylglucosamine transferase (EC 2.4.1.227), encoded by murG [b0090].
- Ethanolamine => Acetaldehyde + Ammonium in the cytosol. Ethanolamine ammonia-lyase (EC 4.3.1.7), encoded by eutC [b2440] and eutB [b2441].
- ATP [cytosol] + CoA [cytosol] + Decanoate (n-C10:0) [periplasm] + H+ [periplasm] => AMP [cytosol] + Decanoyl-CoA (n-C10:0CoA) [cytosol] + H+ [cytosol] + Diphosphate [cytosol]. Fatty-acid-CoA ligase (decanoate transport via vectoral Co-A coupling), encoded by fadD [b1805] or fadK [b1701].
- Decanoyl-CoA (n-C10:0CoA) + H2O => CoA + Decanoate (n-C10:0) + H+ in the cytosol. Fatty-acid-CoA thioesterase (decanoate) (EC 3.1.2.2), encoded by tesB [b0452].
- ATP [cytosol] + CoA [cytosol] + Dodecanoate (n-C12:0) [periplasm] + H+ [periplasm] => AMP [cytosol] + Dodecanoyl-CoA (n-C12:0CoA) [cytosol] + H+ [cytosol] + Diphosphate [cytosol]. Fatty-acid-CoA ligase (dodecanoate transport via vectoral Co-A coupling), encoded by fadK [b1701] or fadD [b1805].
- Dodecanoyl-CoA (n-C12:0CoA) + H2O => CoA + Dodecanoate (n-C12:0) + H+ in the cytosol. Fatty-acid-CoA thioesterase (dodecanoate) (EC 3.1.2.2), encoded by tesB [b0452].
- ATP [cytosol] + CoA [cytosol] + H+ [periplasm] + Tetradecanoate (n-C14:0) [periplasm] => AMP [cytosol] + H+ [cytosol] + Diphosphate [cytosol] + Tetradecanoyl-CoA (n-C14:0CoA) [cytosol]. Fatty-acid-CoA ligase (tetradecanoate transport via vectoral Co-A coupling), encoded by fadK [b1701] or fadD [b1805].
- H2O + Tetradecanoyl-CoA (n-C14:0CoA) => CoA + H+ + Tetradecanoate (n-C14:0) in the cytosol. Fatty-acid-CoA thioesterase (tetradecanoate) (EC 3.1.2.2), encoded by tesB [b0452].
- ATP [cytosol] + CoA [cytosol] + H+ [periplasm] + Tetradecenoate (n-C14:1) [periplasm] => AMP [cytosol] + H+ [cytosol] + Diphosphate [cytosol] + Tetradecenoyl-CoA (n-C14:1CoA) [cytosol]. Fatty-acid-CoA ligase (tetradecenoate transport via vectoral Co-A coupling), encoded by fadK [b1701] or fadD [b1805].
- H2O + Tetradecenoyl-CoA (n-C14:1CoA) => CoA + H+ + Tetradecenoate (n-C14:1) in the cytosol. Fatty-acid-CoA thioesterase (tetradecenoate), encoded by tesB [b0452].
- ATP [cytosol] + CoA [cytosol] + H+ [periplasm] + Hexadecanoate (n-C16:0) [periplasm] => AMP [cytosol] + H+ [cytosol] + Palmitoyl-CoA (n-C16:0CoA) [cytosol] + Diphosphate [cytosol]. Fatty-acid-CoA ligase (hexadecanoate transport via vectoral Co-A coupling), encoded by fadK [b1701] or fadD [b1805].
- H2O + Palmitoyl-CoA (n-C16:0CoA) => CoA + H+ + Hexadecanoate (n-C16:0) in the cytosol. Fatty-acid-CoA thioesterase (hexadecanoate) (EC 3.1.2.2, 3.1.2.22), encoded by tesB [b0452].
- ATP [cytosol] + CoA [cytosol] + H+ [periplasm] + Hexadecenoate (n-C16:1) [periplasm] => AMP [cytosol] + H+ [cytosol] + Hexadecenoyl-CoA (n-C16:1CoA) [cytosol] + Diphosphate [cytosol]. Fatty-acid-CoA ligase (hexadecenoate transport via vectoral Co-A coupling), encoded by fadD [b1805] or fadK [b1701].
- H2O + Hexadecenoyl-CoA (n-C16:1CoA) => CoA + H+ + Hexadecenoate (n-C16:1) in the cytosol. Fatty-acid-CoA thioesterase (hexadecenoate), encoded by tesB [b0452].
- ATP [cytosol] + CoA [cytosol] + H+ [periplasm] + Octadecanoate (n-C18:0) [periplasm] => AMP [cytosol] + H+ [cytosol] + Diphosphate [cytosol] + Stearoyl-CoA (n-C18:0CoA) [cytosol]. Fatty-acid-CoA ligase (octadecanoate transport via vectoral Co-A coupling), encoded by fadK [b1701] or fadD [b1805].
- H2O + Stearoyl-CoA (n-C18:0CoA) => CoA + H+ + Octadecanoate (n-C18:0) in the cytosol. Fatty-acid-CoA thioesterase (octadecanoate) (EC 3.1.2.2), encoded by tesB [b0452].
- ATP [cytosol] + CoA [cytosol] + H+ [periplasm] + Octadecenoate (n-C18:1) [periplasm] => AMP [cytosol] + H+ [cytosol] + Octadecenoyl-CoA (n-C18:1CoA) [cytosol] + Diphosphate [cytosol]. Fatty-acid-CoA ligase (octadecenoate transport via vectoral Co-A coupling), encoded by fadD [b1805] or fadK [b1701].
- H2O + Octadecenoyl-CoA (n-C18:1CoA) => CoA + H+ + Octadecenoate (n-C18:1) in the cytosol. Fatty-acid-CoA thioesterase (octadecenoate), encoded by tesB [b0452].
- ATP [cytosol] + CoA [cytosol] + H+ [periplasm] + Hexanoate (n-C6:0) [periplasm] => AMP [cytosol] + H+ [cytosol] + Hexanoyl-CoA (n-C6:0CoA) [cytosol] + Diphosphate [cytosol]. Fatty-acid-CoA ligase (hexanoate transport via vectoral Co-A coupling), encoded by fadD [b1805] or fadK [b1701].
- H2O + Hexanoyl-CoA (n-C6:0CoA) => CoA + H+ + Hexanoate (n-C6:0) in the cytosol. Fatty-acid-CoA thioesterase (hexanoate), encoded by tesB [b0452].
- ATP [cytosol] + CoA [cytosol] + H+ [periplasm] + Octanoate (n-C8:0) [periplasm] => AMP [cytosol] + H+ [cytosol] + Octanoyl-CoA (n-C8:0CoA) [cytosol] + Diphosphate [cytosol]. Fatty-acid-CoA ligase (octanoate transport via vectoral Co-A coupling), encoded by fadD [b1805] or fadK [b1701].
- H2O + Octanoyl-CoA (n-C8:0CoA) => CoA + H+ + Octanoate (n-C8:0) in the cytosol. Fatty-acid-CoA thioesterase (octanoate), encoded by tesB [b0452].
- Acetyl-CoA + D-Glucosamine 1-phosphate => N-Acetyl-D-glucosamine 1-phosphate + CoA + H+ in the cytosol. Glucosamine-1-phosphate N-acetyltransferase (EC 2.3.1.157, 2.3.1.4), encoded by glmU [b3730].
- N-Acetyl-D-glucosamine 1-phosphate + H+ + UTP => Diphosphate + UDP-N-acetyl-D-glucosamine in the cytosol. UDP-N-acetylglucosamine diphosphorylase (EC 2.7.7.23), encoded by glmU [b3730].
- UDP-N-acetyl-D-glucosamine + Undecaprenyl phosphate => UMP + Undecaprenyl diphospho N-acetyl-glucosamine in the cytosol. UDP-N-acetylglucosamine:undecaprenylphosphate N-acetylglucosamine -1-phosphate transferase, encoded by wecA [b3784].
- UDP-N-acetyl-D-mannosaminouronate + Undecaprenyl diphospho N-acetyl-glucosamine => H+ + UDP + Undecaprenyl-diphospho-N-acetylglucosamine-N-acetylmannosaminuronate in the cytosol. UDP-N-acetyl-D-mannosaminuronic acid transferase (EC 2.4.1.180), encoded by rffM [b3794].
- DTDP-4-acetamido-4,6-dideoxy-D-galactose + Undecaprenyl-diphospho-N-acetylglucosamine-N-acetylmannosaminuronate => DTDP + H+ + Undecaprenyl-diphospho N-acetylglucosamine-N-acetylmannosaminuronate-N-acetamido-4,6-dideoxy-D-galactose in the cytosol. DTDP-N-4-acetamido-4,6-dideoxy-D-galactose transferase (EC 2.4.1.325), encoded by wecF [b4481].
- UDP-N-acetyl-D-glucosamine <=> UDP-N-acetyl-D-mannosamine in the cytosol. UDP-N-acetylglucosamine 2-epimerase (EC 5.1.3.14), encoded by wecB [b3786].
- H2O + 2 NAD+ + UDP-N-acetyl-D-mannosamine => 3 H+ + 2 NADH + UDP-N-acetyl-D-mannosaminouronate in the cytosol. UDP-N-acetyl-D-mannosamine oxidoreductase (EC 1.1.1.336), encoded by wecC [b3787].
- Phosphoenolpyruvate + UDP-N-acetyl-D-glucosamine => Phosphate + UDP-N-acetyl-3-O-(1-carboxyvinyl)-D-glucosamine in the cytosol. UDP-N-acetylglucosamine 1-carboxyvinyltransferase (EC 2.5.1.7), encoded by murA [b3189].
- H+ + NADPH + UDP-N-acetyl-3-O-(1-carboxyvinyl)-D-glucosamine => NADP+ + UDP-N-acetylmuramate in the cytosol. UDP-N-acetylenolpyruvoylglucosamine reductase (EC 1.3.1.98), encoded by murB [b3972].
- L-Alanine + ATP + UDP-N-acetylmuramate => ADP + H+ + Phosphate + UDP-N-acetylmuramoyl-L-alanine in the cytosol. UDP-N-acetylmuramoyl-L-alanine synthetase (EC 6.3.2.8), encoded by murC [b0091].
- ATP + D-Glutamate + UDP-N-acetylmuramoyl-L-alanine => ADP + H+ + Phosphate + UDP-N-acetylmuramoyl-L-alanyl-D-glutamate in the cytosol. UDP-N-acetylmuramoyl-L-alanyl-D-glutamate synthetase (EC 6.3.2.9), encoded by murD [b0088].
- Meso-2,6-Diaminoheptanedioate + ATP + UDP-N-acetylmuramoyl-L-alanyl-D-glutamate => ADP + H+ + Phosphate + UDP-N-acetylmuramoyl-L-alanyl-D-gamma-glutamyl-meso-2,6-diaminopimelate in the cytosol. UDP-N-acetylmuramoyl-L-alanyl-D-glutamyl-meso-2,6-diaminopimelate synthetase (EC 6.3.2.13), encoded by murE [b0085].
- DTTP + D-Glucose 1-phosphate + H+ => DTDPglucose + Diphosphate in the cytosol. Glucose-1-phosphate thymidylyltransferase (EC 2.7.7.24), encoded by rfbA [b2039] or rffH [b3789].
- DTDPglucose => DTDP-4-dehydro-6-deoxy-D-glucose + H2O in the cytosol. DTDPglucose 4,6-dehydratase (EC 4.2.1.46), encoded by rffG [b3788] or rfbB [b2041].
- DTDP-4-dehydro-6-deoxy-D-glucose + L-Glutamate => 2-Oxoglutarate + DTDP-4-amino-4,6-dideoxy-D-galactose in the cytosol. DTDP-4-amino-4,6-dideoxy-D-glucose transaminase (EC 2.6.1.59), encoded by wecE [b3791].
- Acetyl-CoA + DTDP-4-amino-4,6-dideoxy-D-galactose => CoA + DTDP-4-acetamido-4,6-dideoxy-D-galactose + H+ in the cytosol. DTDP-4-amino-4,6-dideoxy-D-glucose acetyltransferase (EC 2.3.1.210), encoded by rffC [b3790].
- DTDP-4-dehydro-6-deoxy-D-glucose => DTDP-4-dehydro-6-deoxy-L-mannose in the cytosol. DTDP-4-dehydrorhamnose 3,5-epimerase (EC 5.1.3.13), encoded by rfbC [b2038].
- DTDP-4-dehydro-6-deoxy-L-mannose + H+ + NADPH => DTDP-L-rhamnose + NADP+ in the cytosol. DTDP-4-dehydrorhamnose reductase (EC 1.1.1.133), encoded by rfbD [b2040].
- D-Glucose 1-phosphate + H+ + UTP => Diphosphate + UDPglucose in the cytosol. UTP-glucose-1-phosphate uridylyltransferase (irreversible) (EC 2.7.7.64, 2.7.7.9), encoded by galU [b1236].
- H2O + 2 NAD+ + UDPglucose => 3 H+ + 2 NADH + UDP-D-glucuronate in the cytosol. UDPglucose 6-dehydrogenase (EC 1.1.1.22), encoded by ugd [b2028].
- D-Fructose 6-phosphate + L-Glutamine => D-Glucosamine 6-phosphate + L-Glutamate in the cytosol. Glutamine-fructose-6-phosphate transaminase (EC 2.6.1.16), encoded by glmS [b3729].
- D-Glucosamine 1-phosphate <=> D-Glucosamine 6-phosphate in the cytosol. Phosphoglucosamine mutase (EC 5.4.2.10), encoded by glmM [b3176].
- D-Glutamate <=> L-Glutamate in the cytosol. Glutamate racemase (EC 5.1.1.3), encoded by murI [b3967].
- H2O + 1D-myo-Inositol 1-phosphate => Myo-Inositol + Phosphate in the cytosol. Myo-inositol 1-phosphatase (EC 3.1.3.25), encoded by suhB [b2533].
- H2O + Undecaprenyl diphosphate => H+ + Phosphate + Undecaprenyl phosphate in the cytosol. Undecaprenyl-diphosphatase, encoded by ybjG [b0841] or pgpB [b1278] or bacA [b3057].
- H2O + Undecaprenyl diphosphate => H+ + Phosphate + Undecaprenyl phosphate in the periplasm. Undecaprenyl-diphosphatase (periplasm), encoded by pgpB [b1278] or bacA [b3057] or ybjG [b0841].
- UDPgalactose => UDP-D-galacto-1,4-furanose in the cytosol. UDPgalactopyranose mutase (EC 5.4.99.9), encoded by glf [b2036].
- GDP-4-dehydro-6-deoxy-D-mannose => GDP-4-oxo-L-fucose in the cytosol. GDP-4-dehydro-6-deoxy-D-mannose epimerase (EC 5), encoded by fcl [b2052].
- GDP-4-oxo-L-fucose + H+ + NADPH => GDP-L-fucose + NADP+ in the cytosol. GDP-4-oxo-L-fucose reductase (EC 1.1.1.271), encoded by fcl [b2052].
- GDP-D-mannose + H2O => GDP + H+ + D-Mannose in the cytosol. GDP-mannose mannosyl hydrolase, encoded by gmm [b2051].
- GDP-D-mannose + H2O => GMP + 2 H+ + D-Mannose 1-phosphate in the cytosol. GDP-mannose phyrophosphatase (EC 3.6.1.-, 3.6.1.21), encoded by nudK [b2467].
- GDP + H+ + D-Mannose 1-phosphate => GDP-D-mannose + Phosphate in the cytosol. Mannose-1-phosphate guanylyltransferase (GDP) (EC 2.7.7.22), encoded by cpsB [b2049].
- GDP-D-mannose => GDP-4-dehydro-6-deoxy-D-mannose + H2O in the cytosol. GDP-D-mannose dehydratase (EC 4.2.1.47), encoded by gmd [b2053].

Subsystem: Cell Envelope Biosynthesis